Path2Models BMID000000140320: Lysine biosynthesis
Organism: Listeria monocytogenes serotype 1/2a (strain 08-5578)
18 reactions and 29 genes.
The model assigns no subsystems; reactions are grouped by the KEGG pathway of their KEGG reaction, so a group may be only a fragment of its pathway. Arrows are two-way because the pipeline did not curate directions.

1. ATP:L-aspartate 4-phosphotransferase (MNXR861_i), EC 2.7.2.4
   ATP + L-aspartate(1-) ⇌ 4-phosphonato-L-aspartic acid(2-) + ADP  (intracellular)
   Genes: LM5578_1308 or LM5578_1577 or LM5578_2573 or MetaCyc_GJ8G_1312_MONOMER or MetaCyc_GJ8G_1580_MONOMER or MetaCyc_GJ8G_2627_MONOMER

2. L-Aspartate-4-semialdehyde:NADP+ oxidoreductase (phosphorylating) (MNXR832_i), EC 1.2.1.11
   H(+) + 4-phosphonato-L-aspartic acid(2-) + NADPH ⇌ L-aspartate 4-semialdehyde + NADP(+) + phosphate  (intracellular)
   Genes: LM5578_1578 or MetaCyc_GJ8G_1581_MONOMER

3. L-Homoserine:NAD+ oxidoreductase (MNXR3044_i), EC 1.1.1.3
   H(+) + NADH(2-) + L-aspartate 4-semialdehyde ⇌ L-homoserine zwitterion + NAD(+)  (intracellular)
   Genes: LM5578_2742

4. L-homoserine:NADP+ oxidoreductase (MNXR3045_i), EC 1.1.1.3
   H(+) + L-aspartate 4-semialdehyde + NADPH ⇌ L-homoserine zwitterion + NADP(+)  (intracellular)
   Genes: LM5578_2742 or MetaCyc_GJ8G_2797_MONOMER

5. 2,3,4,5-Tetrahydrodipicolinate:NADP+ oxidoreductase (MNXR1556_i), EC 1.3.1.26
   H(+) + NADPH + (S)-2,3-dihydrodipicolinate ⇌ (S)-2,3,4,5-tetrahydrodipicolinate(2-) + NADP(+)  (intracellular)
   Genes: LM5578_2108

6. LysW-gamma-L-alpha-aminoadipate 6-semialdehyde:NADP+ 6-oxidoreductase (phosphorylating) (MNXR19007_i), EC 1.2.1.-
   H(+) + LysW-gamma-L-alpha-aminoadipyl 6-phosphate + NADPH ⇌ 2 H(+) + LysW-gamma-L-alpha-aminoadipate 6-semialdehyde + NADP(+) + phosphate  (intracellular)
   Genes: LM5578_3006

7. 2,3,4,5-Tetrahydrodipicolinate:NAD+ oxidoreductase (MNXR15595_i), EC 1.3.1.26
   H(+) + NADH(2-) + (S)-2,3-dihydrodipicolinate ⇌ (S)-2,3,4,5-tetrahydrodipicolinate(2-) + NAD(+)  (intracellular)
   Genes: LM5578_2108

8. Acetyl-CoA:L-2,3,4,5-tetrahydrodipicolinate N2-acetyltransferase (MNXR7835_i), EC 2.3.1.89
   H2O + acetyl-CoA(4-) + (S)-2,3,4,5-tetrahydrodipicolinate(2-) ⇌ CoA + (S)-2-acetamido-6-oxopimelate(2-)  (intracellular)
   Genes: LM5578_1093

9. R04467 (MNXR36038_i), EC 2.6.1.-
   (S)-2-acetamido-6-oxopimelate(2-) + L-glutamate ⇌ N-acetyl-LL-2,6-diaminopimelate(1-) + 2-oxoglutarate  (intracellular)
   Genes: LM5578_1088

10. N6-Acetyl-LL-2,6-diaminoheptanedioate amidohydrolase (MNXR6536_i), EC 3.5.1.47
   acetate + (2S,6S)-2,6-diaminopimelic acid dizwitterion ⇌ N-acetyl-LL-2,6-diaminopimelate(1-) + H2O  (intracellular)
   Genes: LM5578_1094

11. R04336 (MNXR15641_i), EC 3.5.99.-
   H(+) + H2O + (S)-2,3,4,5-tetrahydrodipicolinate(2-) ⇌ (S)-2-amino-6-oxopimelate  (intracellular)

12. L-aspartate-4-semialdehyde hydro-lyase [adding pyruvate and cyclizing; (2S,4S)-4-hydroxy-2,3,4,5-tetrahydrodipicolinate-forming] (MNXR61396_i), EC 4.3.3.-, 4.3.3.7
   pyruvate + L-aspartate 4-semialdehyde ⇌ H(+) + H2O + (4S)-4-hydroxy-2,3,4,5-tetrahydro-(2S)-dipicolinate  (intracellular)
   Genes: LM5578_1576 or MetaCyc_GJ8G_1579_MONOMER

13. UDP-N-acetylmuramoyl-L-alanyl-D-glutamyl-meso-2,6-diaminoheptanedioate:D-alanyl-D-alanine ligase(ADP-forming) (MNXR5251_i), EC 6.3.2.10, 6.3.2.15
   H(+) + UDP-N-acetylmuramoyl-L-alanyl-D-glutamyl-6-carboxy-L-lysyl-D-alanyl-D-alanine + ADP + phosphate ⇌ UDP-N-acetylmuramoyl-L-alanyl-D-gamma-glutamyl-meso-2,6-diaminoheptanedioate(4-) + ATP + D-alanyl-D-alanine  (intracellular)
   Genes: LM5578_0935 or MetaCyc_GJ8G_937_MONOMER

14. UDP-N-acetylmuramoyl-L-alanyl-D-glutamate:(L)-meso-2,6-diaminoheptanedioate gamma-ligase (ADP-forming) (MNXR5186_i), EC 6.3.2.13
   H(+) + UDP-N-acetylmuramoyl-L-alanyl-D-gamma-glutamyl-meso-2,6-diaminoheptanedioate(4-) + ADP + phosphate ⇌ ATP + meso-2,6-diaminopimelic acid dizwitterion + UDP-N-acetylmuramoyl-L-alanyl-D-glutamate(4-)  (intracellular)
   Genes: LM5578_2241 or MetaCyc_GJ8G_2271_MONOMER

15. LL-2,6-Diaminoheptanedioate 2-epimerase (MNXR1432_i), EC 5.1.1.7
   (2S,6S)-2,6-diaminopimelic acid dizwitterion ⇌ meso-2,6-diaminopimelic acid dizwitterion  (intracellular)
   Genes: LM5578_2220 or MetaCyc_GJ8G_2250_MONOMER

16. meso-2,6-diaminoheptanedioate carboxy-lyase (L-lysine-forming) (MNXR1430_i), EC 4.1.1.20
   H(+) + meso-2,6-diaminopimelic acid dizwitterion ⇌ CO(2) + L-lysinium(1+)  (intracellular)
   Genes: LM5578_2153 or MetaCyc_GJ8G_2183_MONOMER

17. N-Succinyl-LL-2,6-diaminoheptanedioate amidohydrolase (MNXR4792_i), EC 3.5.1.18
   succinate(2-) + (2S,6S)-2,6-diaminopimelic acid dizwitterion ⇌ N-(3-carboxylatopropionyl)-LL-2,6-diaminopimelate(2-) + H2O  (intracellular)
   Genes: LM5578_0310 or LM5578_1767 or MetaCyc_GJ8G_314_MONOMER

18. 2-Hydroxybutane-1,2,4-tricarboxylate hydro-lyase (MNXR3441_i), EC 4.2.1.114, 4.2.1.36, 4.2.1.79
   H2O + but-1-ene-1,2,4-tricarboxylate ⇌ (2R)-homocitrate  (intracellular)
   Genes: LM5578_1788

Genes: LM5578_1308, LM5578_1577, LM5578_2573, MetaCyc_GJ8G_1312_MONOMER, MetaCyc_GJ8G_1580_MONOMER, MetaCyc_GJ8G_2627_MONOMER, LM5578_1578, MetaCyc_GJ8G_1581_MONOMER, LM5578_2742, MetaCyc_GJ8G_2797_MONOMER, LM5578_0935, MetaCyc_GJ8G_937_MONOMER, LM5578_1576, MetaCyc_GJ8G_1579_MONOMER, LM5578_2108, LM5578_1093, LM5578_1088, LM5578_1094, LM5578_0310, LM5578_1767, MetaCyc_GJ8G_314_MONOMER, LM5578_2220, MetaCyc_GJ8G_2250_MONOMER, LM5578_2153, MetaCyc_GJ8G_2183_MONOMER, LM5578_2241, MetaCyc_GJ8G_2271_MONOMER, LM5578_1788, LM5578_3006